SRR9220299.asm1 (Gibbons-Lab/2021_microbiome_course_data): genome-scale metabolic model of an organism or community that the file does not name
File SRR9220299.asm1.xml.gz in the GitHub repository Gibbons-Lab/2021_microbiome_course_data.
Description: This model was built with CarveMe version 1.5.1

The model has 2218 reactions, 1410 metabolites and 559 genes. Metabolites by compartment: cytosol 967, extracellular space 227, periplasm 216.
The model file names no subsystems; reactions are grouped by the subsystem or pathway that their identifiers have in BiGG, VMH, KEGG or MetaCyc, so a group may be only a fragment of its pathway.

Subsystems (reactions, genes):
- Exchange and demand reactions: 227, 0
- Transport, Inner Membrane: 201, 99
- Transport: 162, 110
- Alternate Carbon Metabolism: 112, 82
- Cofactor and Prosthetic Group Biosynthesis: 103, 69
- Glycerophospholipid metabolism: 96, 10
- Nucleotide Salvage Pathway: 83, 44
- Transport, Outer Membrane Porin: 75, 1
- PHAs Metabolism: 73, 1
- Fatty Acid Metabolism: 65, 12
- Cell Envelope Biosynthesis: 48, 24
- Inorganic Ion Transport and Metabolism: 47, 39
- Reactions with no subsystem: 46, 29
- Transport, extracellular: 46, 28
- Amino Acid Metabolism: 40, 24
- Membrane Lipid Metabolism: 35, 4
- Arginine and proline metabolism: 32, 20
- Methionine Metabolism: 30, 19
- Purine and Pyrimidine Biosynthesis: 28, 32
- Glycolysis / Gluconeogenesis: 23, 24
- Tyrosine, Tryptophan, and Phenylalanine Metabolism: 22, 24
- Transport, Outer Membrane: 20, 0
- Valine, leucine, and isoleucine metabolism: 20, 17
- Amino acids and related molecules: 16, 10
- Threonine and Lysine Metabolism: 16, 20
- Histidine metabolism: 16, 14
- Cofactor and Prosthetic Group Metabolism: 16, 15
- Citric Acid Cycle: 14, 18
- Nucleotide Metabolism: 14, 15
- Pentose phosphate pathway: 14, 12
- Murein Recycling: 13, 8
- Cysteine Metabolism: 13, 14
- Butanoate metabolism: 13, 8
- Pyruvate metabolism: 13, 17
- Oxidative Phosphorylation: 13, 17
- Starch and sucrose metabolism: 13, 13
- Folate Metabolism: 13, 13
- Purine metabolism: 12, 9
- ATP-driven transport: 12, 14
- Alternate Carbon and Nitrogen source, Amines and Polyamines Metabolism: 12, 3
- Glycine and Serine Metabolism: 11, 15
- Carbohydrates and related molecules: 11, 6
- Xenobiotic tolerance: 10, 1
- Glycine, serine and threonine metabolism: 9, 8
- Polyprenyl Metabolism: 8, 3
- Metabolite Repair: 8, 1
- Nucleotides and nucleic acids: 8, 3
- Alanine and Aspartate Metabolism: 7, 12
- Secondary transporters: 7, 4
- Fatty acid activation: 7, 6
- Lipid Metabolism: 7, 3
- Glutamate metabolism: 7, 13
- Fructose and mannose metabolism: 6, 6
- Nitrogen metabolism: 6, 3
- Valine, leucine and isoleucine degradation: 6, 4
- Iron uptake and metabolism: 6, 3
- Transport, ABC system: 5, 9
- Lysine metabolism: 5, 4
- Redox Metabolism: 5, 5
- Folate biosynthesis: 5, 3
- Glyoxylate Metabolism: 5, 4
- Carbohydrate Metabolism: 5, 2
- Murein Biosynthesis: 5, 4
- Transport of unknown mechanism: 4, 0
- Thiamine metabolism: 4, 2
- Methylglyoxal Metabolism: 4, 11
- Aromatic Compound degradation: 4, 2
- Transport, solvent extrusion: 4, 2
- Pyrimidine metabolism: 4, 3
- Glyoxylate and dicarboxylate metabolism: 4, 4
- Sterol Biosynthesis: 4, 1
- Fatty acid synthesis: 4, 1
- Xylan Metabolism: 4, 2
- Vitamins and Cofactor Biosynthesis: 4, 1
- Anaplerotic Reactions: 4, 5
- Central Metabolism: 3, 3
- Alanine, aspartate and glutamate metabolism: 3, 2
- Amino acid metabolism: Valine, Leucine and Isoleucine biosynthesis: 3, 3
- Riboflavin metabolism: 3, 2
- Nucleotides: 3, 1
- Purine metabolism (De novo): 3, 4
- Tryptophan metabolism: 3, 5
- Nicotinate and nicotinamide metabolism: 3, 2
- Fatty Acid Degradation: 3, 7
- PEP-dependent transporter: 3, 2
- Galactose metabolism: 3, 2
- Energy Production and Conversion: 3, 2
- Inositol phosphate metabolism: 3, 2
- Cell Wall/Membrane/Envelope Metabolism: 3, 2
- Ubiquinone and other terpenoid-quinone biosynthesis: 2, 0
- Pentose and glucuronate interconversions: 2, 2
- Selenoamino acid metabolism: 2, 2
- Lysine biosynthesis: 2, 2
- Stickland Reaction: 2, 2
- Glycerolipid metabolism: 2, 7
- Lysine degradation: 2, 0
- Other Amino Acid Metabolism: 2, 3
- Aromatic Compounds Degradation, B Ketoadipate pathway: 2, 2
- Membrane bioenergetics: 2, 1
- One carbon pool by folate: 2, 1
- Alternate Carbon, Ascorbate and Aldarate Metabolism: 2, 1
- NAD Metabolism: 2, 2
- Phosphate and sulfur: 2, 0
- Cholesterol metabolism: 2, 2
- Glucan Metabolism: 2, 2
- Lipids: 2, 1
- Mannan Metabolism: 2, 0
- Terpenoid backbone biosynthesis: 2, 1
- Propanoate metabolism: 2, 2
- Sulfur metabolism: 2, 0
- Channel-type facilitator: 2, 1
- Biomass and maintenance functions: 2, 1
- TCA cycle: 2, 3
- Gluconeogenesis: 2, 1
- Vitamin B6 metabolism: 2, 1
- Phosphonate and phosphate metabolism: 2, 1
- Inorganic polyphosphates metabolism: 2, 1
- Aminosugar metabolism: 2, 3
- 1 2 Propanediol Catabolism: 1, 0
- Pantothenate and CoA biosynthesis: 1, 0
- Urea cycle and metabolism of amino groups: 1, 1
- Aromatic Acid Breakdown: 1, 1
- Aminosugars metabolism: 1, 1
- Alternate Carbon, Butanediol Metabolism: 1, 1
- Pyruvate Met: 1, 1
- aminophosphonate metabolism: 1, 0
- Coenzymes and prosthetic groups: 1, 1
- Amino acid metabolism: Cysteine and Methionine metabolism: 1, 1
- IMP Biosynthesis: 1, 2
- Phenylalanine, tyrosine and tryptophan biosynthesis: 1, 2
- beta-Alanine metabolism: 1, 1
- Cofactor and Prosthetic Group Biosynthesis, Pantothenate and CoA Biosynthesis: 1, 1
- Cell Envelope Biosynthesis, Cellulose Metabolism: 1, 1
- Other function: 1, 1
- Carbon metabolism: 1, 0
- Alternate Carbon and Nitrogen source, Ectoine Metabolism: 1, 1
- Alternate Carbon and Nitrogen source, D Amino acids Metabolism: 1, 0
- Pyrimidine catabolism: 1, 2
- Methionine Salvage: 1, 0
- Glutathione metabolism: 1, 1
- Hydrogen production: 1, 0
- Phenylacetyl-CoA pathway: 1, 1
- Sulfite metabolism: 1, 0
- Citrate cycle (TCA cycle): 1, 1
- Fatty acid elongation: 1, 1
- L-alpha-aminoadipic acid (L-AAA) biosynthesis: 1, 0
- Laminarine Metabolism: 1, 2
- Alternate Carbon: 1, 1
- Other: 1, 0
- NO3 transport: 1, 0
- Nitrite metabolism: 1, 1
- ORN transport: 1, 1
- Phenylalanine metabolism: 1, 0
- Aromatic Compounds Degradation, Phenylacetyl CoA Catabolom: 1, 0
- Pyruvate metabolism/TCA Reactions: 1, 1
- Calvin cycle/Pentose phosphate pathway: 1, 1
- Translation: 1, 2
- Raffinose Metabolism: 1, 1
- Alternate Carbon source: 1, 1
- Oxidoreduction of electron transfer metabolites: 1, 1
- Thiamin Biosynthesis: 1, 1
- Peptidoglycan Metabolism: 1, 1

Biomass reaction Biomass reaction: 0.000223 10-Formyltetrahydrofolate + 0.513689 L-Alanine + 0.000223 S-Adenosyl-L-methionine + 0.295792 L-Arginine + 0.241055 L-Asparagine + 0.241055 L-Aspartate + 54.1248 ATP + 0.005205 Calcium + 0.005205 Chloride + 0.000576 Coenzyme A + 0.0001 Co2+ + 0.133508 CTP + 0.000709 Copper + 0.09158 L-Cysteine + 0.026166 DATP + 0.027017 DCTP + 0.027017 DGTP + 0.026166 DTTP + 0.000223 Flavin adenine dinucleotide oxidized + 0.006715 Fe2+ + 0.007808 Iron (Fe3+) + 0.26316 L-Glutamine + 0.26316 L-Glutamate + 0.612638 Glycine + 0.215096 GTP + 48.6015 H2O + 0.094738 L-Histidine + 0.290529 L-Isoleucine + 0.195193 Potassium + 0.450531 L-Leucine + 0.343161 L-Lysine + 0.153686 L-Methionine + 0.008675 Magnesium + 0.000223 5,10-Methylenetetrahydrofolate + 0.000691 Manganese + 0.0001 Menaquinol 8 + 0.001831 Nicotinamide adenine dinucleotide + 0.000447 Nicotinamide adenine dinucleotide phosphate + 0.185265 L-Phenylalanine + 0.221055 L-Proline + 0.000223 Pyridoxal 5'-phosphate + 0.000223 Riboflavin C17H20N4O6 + 0.215792 L-Serine + 0.004338 Sulfate + 0.000223 5,6,7,8-Tetrahydrofolate + 0.000223 Thiamine diphosphate + 0.253687 L-Threonine + 0.056843 L-Tryptophan + 0.137896 L-Tyrosine + 0.1 Undecaprenyl-diphospho-N-acetylmuramoyl-(N-acetylglucosamine)-L-ala-D-glu-meso-2,6-diaminopimeloyl-D-ala-D-ala + 0.144104 UTP + 0.423162 L-Valine + 0.000341 Zinc => 53.95 ADP + 53.95 H+ + 53.9457 Phosphate + 0.773903 Diphosphate